One subsystem of ih1_transposed_filled_constrained (YahyaFarooqi/AntiGEM), a genome-scale metabolic model of Bacillus subtilis subsp. subtilis str. 168: 28 reactions and 21 genes.
The model file names no subsystems; reactions are grouped by the subsystem or pathway that their identifiers have in BiGG, VMH, KEGG or MetaCyc, so a group may be only a fragment of its pathway.

1. Acetyl CoA C acyltransferase  decanoyl CoA, EC 2.3.1.16
   Acetyl-CoA + Decanoyl CoA <-> 3-Oxododecanoyl-CoA + CoA  (cytosol)
   Genes: fadA
   Rhea 31186, 31184; KEGG R04742; MetaNetX MNXR95200

2. Acetyl CoA C acyltransferase  dodecanoyl CoA
   Acetyl-CoA + Dodecanoyl CoA n C120CoA <-> 3-Oxotetradecanoyl-CoA + CoA  (cytosol)
   Genes: fadA
   MetaNetX MNXR95202

3. 3 hydroxyacyl CoA dehydrogenase  acetoacetyl CoA, EC 1.1.1.35
   Acetoacetyl-CoA + H+ + NADH <-> S 3 Hydroxybutyryl CoA + NAD+  (cytosol)
   Genes: fadN or mmgB
   Rhea 30801, 30802; KEGG R01975; MetaNetX MNXR100541

4. 3 hydroxyacyl CoA dehydratase  3 hydroxybutanoyl CoA, EC 4.2.1.150, 4.2.1.17, 4.2.1.55
   S 3 Hydroxybutyryl CoA <-> Crotonoyl-CoA + H2O  (cytosol)
   Genes: ldeF or fadB
   Rhea 26559, 26558; KEGG R03026; MetaNetX MNXR97883

5. Enoyl CoA hydratase  bacterial, EC 4.2.1.17
   2-Methylprop-2-enoyl-CoA + H2O + H+ <-> S 3 Hydroxyisobutyryl CoA  (cytosol)
   Genes: ldeF or fadB
   Rhea 31178, 31177; KEGG R04224; MetaNetX MNXR138263

6. 3 hydroxyacyl CoA dehydratase  3 hydroxydodecanoyl CoA, EC 4.2.1.17, 4.2.1.74
   (S)-3-Hydroxydodecanoyl-CoA <-> H2O + Trans Dodec 2 enoyl CoA  (cytosol)
   Genes: fadB or ldeF
   Rhea 31078, 31075; KEGG R04170; MetaNetX MNXR97890

7. Acyl CoA dehydrogenase  dodecanoyl CoA
   Dodecanoyl CoA n C120CoA + NAD+ <-> H+ + NADH + Trans Dodec 2 enoyl CoA  (cytosol)
   Genes: mmgC or acdA
   MetaNetX MNXR95314

8. Fatty acid  CoA ligase  Iso C140
   ATP + CoA + Fatty acid (Iso-C14:0) <-> AMP + Iso C140 CoA + Diphosphate  (cytosol)
   Genes: ldeI or yhfT or lcfA or lcfB
   MetaNetX MNXR99146

9. 1 acylglycerol 3 phosphate O acyltransferase
   0.01 1 Acyl sn glycerol 3 phsophate + 0.07 Iso C170 CoA + 0.17 Anteiso C170 CoA + 0.01 Iso C140 CoA + 0.2 Iso C150 CoA + 0.34 Anteiso C150 CoA + 0.05 Iso C160 CoA + 0.1 Palmitoyl-CoA (n-C16:0CoA) + 0.03 Stearyl CoA n C180CoA + 0.03 Tetradecanoyl-CoA (n-C14:0CoA) <-> 0.01 1 2 diacyl sn glycerol 3 phosphate + CoA  (cytosol)
   Genes: plsC
   MetaNetX MNXR142623

10. Phosphatidic acid phosphatase
   0.01 1 2 diacyl sn glycerol 3 phosphate + H2O -> 0.01 1 2 diacylglycerol + Phosphate  (cytosol)
   MetaNetX MNXR143266

11. UDP glucosyltransferase  monoglucosyl
   0.01 1 2 diacylglycerol + UDPglucose -> H+ + 0.01 Monoglucosyl 1 2 diacylglycerol + UDP  (cytosol)
   Genes: ugtP
   MetaNetX MNXR143437

12. UDP glucosyltransferase  triglucosyl
   0.01 1 2 diacylglycerol + 3 UDPglucose -> 3 H+ + 0.01 Triglucosyl 1 2 diacylglycerol + 3 UDP  (cytosol)
   Genes: ugtP
   MetaNetX MNXR143438

13. UDP glucosyltransferase  diglucosyl
   0.01 1 2 diacylglycerol + 2 UDPglucose -> 0.01 Diglucosyl 1 2 diacylglycerol + 2 H+ + 2 UDP  (cytosol)
   Genes: ugtP
   MetaNetX MNXR143439

14. Phosphatidate cytidylyltransferase
   0.01 1 2 diacyl sn glycerol 3 phosphate + CTP + H+ -> 0.01 CDPdiacylglycerol B subtilis + Diphosphate  (cytosol)
   Genes: cdsA
   MetaNetX MNXR143280

15. CDPdiacylglycerolsn glycerol 3 phosphate 3 phosphatidyltransferase
   0.01 CDPdiacylglycerol B subtilis + Glycerol 3-phosphate -> CMP + H+ + 0.01 Phosphatidylglycerophosphate B subtilis  (cytosol)
   Genes: pgsA
   MetaNetX MNXR142707

16. Phosphatidylglycerophosphate phosphohydrolase
   H2O + 0.01 Phosphatidylglycerophosphate B subtilis -> 0.01 Phosphatidylglycerol B subtils + Phosphate  (cytosol)
   MetaNetX MNXR143275

17. Cardiolipin synthase
   0.02 Phosphatidylglycerol B subtils -> 0.01 Cardiolipin B subtilis + Glycerol  (cytosol)
   Genes: clsB or clsC or clsA
   MetaNetX MNXR142710

18. Lysylphosphatidylglycerol synthesis
   ATP + L-Lysine + 0.01 Phosphatidylglycerol B subtils -> AMP + H+ + 0.01 Lysylphophatidylglycerol + Diphosphate  (cytosol)
   Genes: BG12900
   MetaNetX MNXR143203

19. CDPdiacylglycerol serine O phosphatidyltransferase
   0.01 CDPdiacylglycerol B subtilis + L-Serine -> CMP + H+ + 0.01 Phosphatidylserine B subtilis  (cytosol)
   Genes: pssA
   MetaNetX MNXR142709

20. Phosphatidylserine decarboxylase
   0.01 Phosphatidylserine B subtilis -> CO2 + 0.01 Phosphatidylethanolamine B subtilis  (cytosol)
   Genes: psd
   MetaNetX MNXR143322

21. Glycerol 3 phosphate O acyltransferase
   0.07 Iso C170 CoA + 0.17 Anteiso C170 CoA + 0.01 Iso C140 CoA + 0.2 Iso C150 CoA + 0.34 Anteiso C150 CoA + 0.05 Iso C160 CoA + Glycerol 3-phosphate + 0.1 Palmitoyl-CoA (n-C16:0CoA) + 0.03 Stearyl CoA n C180CoA + 0.03 Tetradecanoyl-CoA (n-C14:0CoA) -> 0.01 1 Acyl sn glycerol 3 phsophate + CoA  (cytosol)
   MetaNetX MNXR143119

22. Fatty acid  CoA ligase  Iso C150
   ATP + CoA + Fatty acid (Iso-C15:0) <-> AMP + Iso C150 CoA + Diphosphate  (cytosol)
   Genes: yhfT or ldeI or lcfA or lcfB
   MetaNetX MNXR99151

23. Acyl CoA dehydrogenase  decanoyl CoA, EC 1.3.99.3
   Decanoyl CoA + NAD+ <-> Trans-Dec-2-enoyl-CoA + H+ + NADH  (cytosol)
   Genes: acdA or mmgC
   MetaNetX MNXR95312

24. Acyl-CoA dehydrogenase (hexadecanoyl-CoA)
   NAD+ + Palmitoyl-CoA (n-C16:0CoA) <-> H+ + Trans-Hexadec-2-enoyl-CoA + NADH  (cytosol)
   Genes: mmgC or acdA
   Rhea 46074, 46073; MetaNetX MNXR95316

25. Fatty acid  CoA ligase  Iso C170
   ATP + CoA + Fatty acid (Iso-C17:0) <-> AMP + Iso C170 CoA + Diphosphate  (cytosol)
   Genes: yhfT or ldeI or lcfB or lcfA
   MetaNetX MNXR99160

26. Fatty acid  CoA ligase  anteiso C170
   ATP + CoA + Fatty acid (Anteiso-C17:0) <-> AMP + Anteiso C170 CoA + Diphosphate  (cytosol)
   Genes: lcfA or lcfB or yhfT or ldeI
   MetaNetX MNXR99161

27. Fatty acid  CoA ligase  anteiso C150
   ATP + CoA + Fatty acid (Anteiso-C15:0) <-> AMP + Anteiso C150 CoA + Diphosphate  (cytosol)
   Genes: lcfA or ldeI or yhfT or lcfB
   MetaNetX MNXR99152

28. Fatty acid  CoA ligase  Iso C160
   ATP + CoA + Fatty acid (iso-C16:0) <-> AMP + Iso C160 CoA + Diphosphate  (cytosol)
   Genes: lcfB or yhfT or ldeI or lcfA
   MetaNetX MNXR99154

Genes: fadA, plsC, pgsA, pssA, clsB, clsC, clsA, fadN, mmgB, ldeF, fadB, BG12900, psd, ugtP, ldeI, yhfT, lcfA, lcfB, acdA, mmgC, cdsA

Subsystem: Lipids